1263095.0 (lanl/friendlyNets): Fatty acid biosynthesis
Organism: Paraprevotella clara CAG:116
36 reactions and 14 genes.
The model file names no subsystems; reactions are grouped by the subsystem or pathway that their identifiers have in BiGG, VMH, KEGG or MetaCyc, so a group may be only a fragment of its pathway.

1. (3R)-3-Hydroxybutanoyl-[acyl-carrier-protein] hydro-lyase (rxn05334_c0), EC 2.3.1.85, 2.3.1.86, 4.2.1.58
   (R)-3-Hydroxyoctanoyl-[acyl-carrier protein] ⇌ (2E)-Octenoyl-[acp] + H2O  (cytosol)
   Genes: CCZ01475.1

2. Octanoyl-[acyl-carrier protein]:malonyl-CoA C-acyltransferase(decarboxylating, oxoacyl- and enoyl-reducing) (rxn05325_c0), EC 1.3.1.9, 2.3.1.86
   NADH + H+ + (2E)-Octenoyl-[acp] → NAD + Octanoyl-ACP  (cytosol)
   Genes: CCZ02680.1

3. fatty-acyl-ACP hydrolase (rxn08438_c0), EC 3.1.2.-, 3.1.2.14
   Octanoyl-ACP + H2O → octanoate + H+ + ACP  (cytosol)
   Genes: CCZ03004.1

4. [Acyl-carrier-protein] acetyltransferase (rxn05458_c0)
   hexadecanoyl-acp + CoA + H+ ⇌ Palmitoyl-CoA + ACP  (cytosol)
   Genes: CCZ01682.1

5. Malonyl-CoA:[acyl-carrier-protein] S-malonyltransferase (rxn05465_c0), EC 2.3.1.39, 2.3.1.85, 2.3.1.86
   H+ + Malonyl-CoA + ACP ⇌ CoA + Malonyl-acyl-carrierprotein-  (cytosol)
   Genes: CCZ02312.1 or CCZ01682.1

6. butyryl-[acyl-carrier protein]:malonyl-[acyl-carrier-protein] C-acyltransferase (decarboxylating) (rxn05346_c0), EC 2.3.1.179, 2.3.1.180, 2.3.1.41
   Butyryl-ACP + Malonyl-acyl-carrierprotein- → 3-Oxohexanoyl-[acp] + CO2 + ACP  (cytosol)
   Genes: CCZ02693.1 or CCZ02313.1

7. (3R)-3-Hydroxyhexanoyl-[acyl-carrier-protein]:NADP+ oxidoreductase (rxn05337_c0), EC 1.1.1.100, 2.3.1.85, 2.3.1.86
   D-3-Hydroxyhexanoyl-[acp] + NADP ⇌ NADPH + 3-Oxohexanoyl-[acp]  (cytosol)
   Genes: CCZ02389.1

8. acetyl-CoA:[acyl-carrier-protein] S-acetyltransferase (rxn05349_c0), EC 2.3.1.179, 2.3.1.180, 2.3.1.38
   Acetyl-CoA + ACP ⇌ CoA + Acetyl-ACP  (cytosol)
   Genes: CCZ02312.1

9. Acyl-[acyl-carrier-protein]:malonyl-[acyl-carrier-protein] C-acyltransferase (decarboxylating) (rxn05347_c0), EC 2.3.1.179, 2.3.1.180, 2.3.1.41
   Acetyl-ACP + Malonyl-acyl-carrierprotein- → CO2 + Acetoacetyl-ACP + ACP  (cytosol)
   Genes: CCZ02693.1 or CCZ02313.1

10. (3R)-3-Hydroxybutanoyl-[acyl-carrier protein]:NADP+ oxidoreductase (rxn05339_c0), EC 1.1.1.100, 2.3.1.85, 2.3.1.86
   NADP + (R)-3-Hydroxybutanoyl-[acyl-carrier protein] ⇌ NADPH + Acetoacetyl-ACP  (cytosol)
   Genes: CCZ02389.1

11. hexanoyl-[acyl-carrier protein]:malonyl-[acyl-carrier-protein] C-acyltransferase (decarboxylating) (rxn05350_c0), EC 2.3.1.179, 2.3.1.180, 2.3.1.41
   Hexanoyl-ACP + H+ + Malonyl-acyl-carrierprotein- → 3-oxooctanoyl-acp + CO2 + ACP  (cytosol)
   Genes: CCZ02693.1 or CCZ02313.1

12. (3R)-3-Hydroxyoctanoyl-[acyl-carrier-protein]:NADP+ oxidoreductase (rxn05341_c0), EC 1.1.1.100, 2.3.1.85, 2.3.1.86
   NADP + (R)-3-Hydroxyoctanoyl-[acyl-carrier protein] ⇌ NADPH + H+ + 3-oxooctanoyl-acp  (cytosol)
   Genes: CCZ02389.1

13. FabH (rxn08766_c0), EC 2.3.1.180
   Acetyl-CoA + Malonyl-acyl-carrierprotein- → Acetoacetyl-ACP + CoA + CO2  (cytosol)
   Genes: CCZ01223.1

14. Decanoyl-[acyl-carrier protein]:malonyl-[acyl-carrier-protein] C-acyltransferase (decarboxylating) (rxn05348_c0), EC 2.3.1.179, 2.3.1.180, 2.3.1.41
   Decanoyl-ACP + Malonyl-acyl-carrierprotein- → 3-oxododecanoyl-acp + CO2 + ACP  (cytosol)
   Genes: CCZ02693.1 or CCZ02313.1

15. (3R)-3-Hydroxydodecanoyl-[acyl-carrier-protein]:NADP+ oxidoreductase (rxn05340_c0), EC 1.1.1.100, 2.3.1.85, 2.3.1.86
   D-3-Hydroxydodecanoyl-[acp] + NADP ⇌ NADPH + 3-oxododecanoyl-acp  (cytosol)
   Genes: CCZ02389.1

16. dodecanoyl-[acyl-carrier-protein]:malonyl-[acyl-carrier-protein] C-acyltransferase (decarboxylating) (rxn05345_c0), EC 2.3.1.179, 2.3.1.180, 2.3.1.41
   Dodecanoyl-ACP + Malonyl-acyl-carrierprotein- → 3-oxotetradecanoyl-acp + CO2 + ACP  (cytosol)
   Genes: CCZ02693.1 or CCZ02313.1

17. (3R)-3-Hydroxytetradecanoyl-[acyl-carrier-protein]:NADP+ oxidoreductase (rxn05342_c0), EC 1.1.1.100, 2.3.1.85, 2.3.1.86
   NADP + HMA ⇌ NADPH + 3-oxotetradecanoyl-acp  (cytosol)
   Genes: CCZ02389.1

18. Tetradecanoyl-[acyl-carrier protein]:malonyl-[acyl-carrier-protein] C-acyltransferase (decarboxylating) (rxn05344_c0), EC 2.3.1.179, 2.3.1.180, 2.3.1.41
   Myristoyl-ACP + Malonyl-acyl-carrierprotein- → CO2 + 3-oxohexadecanoyl-acp + ACP  (cytosol)
   Genes: CCZ02693.1 or CCZ02313.1

19. (3R)-3-Hydroxypalmitoyl-[acyl-carrier-protein]:NADP+ oxidoreductase (rxn05336_c0), EC 1.1.1.100, 2.3.1.85, 2.3.1.86
   R-3-hydroxypalmitoyl-acyl-carrierprotein- + NADP ⇌ 3-oxohexadecanoyl-acp + NADPH  (cytosol)
   Genes: CCZ02389.1

20. Octanoyl-[acyl-carrier protein]:malonyl-[acyl-carrier-protein] C-acyltransferase (decarboxylating) (rxn05343_c0), EC 2.3.1.179, 2.3.1.180, 2.3.1.41
   Octanoyl-ACP + Malonyl-acyl-carrierprotein- → CO2 + 3-oxodecanoyl-acp + ACP  (cytosol)
   Genes: CCZ02693.1 or CCZ02313.1

21. (3R)-3-Hydroxydecanoyl-[acyl-carrier-protein]:NADP+ oxidoreductase (rxn05338_c0), EC 1.1.1.100, 2.3.1.85, 2.3.1.86
   (R)-3-Hydroxydecanoyl-[acyl-carrier protein] + NADP ⇌ 3-oxodecanoyl-acp + NADPH + H+  (cytosol)
   Genes: CCZ02389.1

22. (3R)-3-Hydroxybutanoyl-[acyl-carrier-protein] hydro-lyase (rxn05329_c0), EC 4.2.1.58
   (R)-3-Hydroxybutanoyl-[acyl-carrier protein] ⇌ But-2-enoyl-[acyl-carrier protein] + H2O  (cytosol)
   Genes: CCZ01475.1

23. Butyryl-[acyl-carrier protein]:malonyl-CoA C-acyltransferase(decarboxylating, oxoacyl- and enoyl-reducing) (rxn05322_c0), EC 1.3.1.9, 2.3.1.86
   NADH + 2 H+ + But-2-enoyl-[acyl-carrier protein] → NAD + Butyryl-ACP  (cytosol)
   Genes: CCZ02680.1

24. Decanoyl-[acyl-carrier protein]:malonyl-CoA C-acyltransferase(decarboxylating, oxoacyl- and enoyl-reducing) (rxn05327_c0), EC 1.3.1.9, 2.3.1.86
   (2E)-Decenoyl-[acp] + NADH + 2 H+ → NAD + Decanoyl-ACP  (cytosol)
   Genes: CCZ02680.1

25. fatty-acyl-ACP hydrolase (rxn08433_c0), EC 3.1.2.-, 3.1.2.14
   H2O + Decanoyl-ACP → Decanoate + H+ + ACP  (cytosol)
   Genes: CCZ03004.1

26. (3R)-3-Hydroxybutanoyl-[acyl-carrier-protein] hydro-lyase (rxn05330_c0), EC 2.3.1.85, 2.3.1.86, 4.2.1.58
   D-3-Hydroxyhexanoyl-[acp] ⇌ (2E)-Hexenoyl-[acp] + H2O  (cytosol)
   Genes: CCZ01475.1

27. Hexanoyl-[acyl-carrier protein]:malonyl-CoA C-acyltransferase(decarboxylating, oxoacyl- and enoyl-reducing) (rxn05326_c0), EC 1.3.1.9, 2.3.1.86
   NADH + H+ + (2E)-Hexenoyl-[acp] → NAD + Hexanoyl-ACP  (cytosol)
   Genes: CCZ02680.1

28. (3R)-3-Hydroxybutanoyl-[acyl-carrier-protein] hydro-lyase (rxn05331_c0), EC 2.3.1.85, 2.3.1.86, 4.2.1.58
   D-3-Hydroxydodecanoyl-[acp] ⇌ H2O + (2E)-Dodecenoyl-[acp]  (cytosol)
   Genes: CCZ01475.1

29. Dodecanoyl-[acyl-carrier protein]:malonyl-CoA C-acyltransferase(decarboxylating, oxoacyl- and enoyl-reducing) (rxn05324_c0), EC 1.3.1.9, 2.3.1.86
   (2E)-Dodecenoyl-[acp] + NADH + 2 H+ → Dodecanoyl-ACP + NAD  (cytosol)
   Genes: CCZ02680.1

30. Dodecanoyl-[acyl-carrier-protein] hydrolase (rxn06556_c0), EC 3.1.2.14, 3.1.2.21
   H2O + Dodecanoyl-ACP → ddca + H+ + ACP  (cytosol)
   Genes: CCZ03004.1

31. Acetyl-CoA:carbon-dioxide ligase (ADP-forming) (rxn00533_c0), EC 6.4.1.2
   ATP + Acetyl-CoA + H2CO3 → ADP + Phosphate + H+ + Malonyl-CoA  (cytosol)
   Genes: CCZ00855.1 or CCZ00854.1 or CCZ00855.1

32. Tetradecanoyl-[acyl-carrier protein]:malonyl-CoA C-acyltransferase(decarboxylating, oxoacyl- and enoyl-reducing) (rxn05323_c0), EC 1.3.1.9, 2.3.1.86
   (2E)-Tetradecenoyl-[acp] + NADH + 2 H+ → NAD + Myristoyl-ACP  (cytosol)
   Genes: CCZ02680.1

33. (3R)-3-Hydroxypalmitoyl-[acyl-carrier-protein] hydro-lyase (rxn05332_c0), EC 2.3.1.85, 2.3.1.86, 4.2.1.61
   R-3-hydroxypalmitoyl-acyl-carrierprotein- ⇌ H2O + (2E)-Hexadecenoyl-[acp]  (cytosol)
   Genes: CCZ01475.1

34. Hexadecanoyl-[acyl-carrier protein]:malonyl-CoA C-acyltransferase(decarboxylating, oxoacyl- and enoyl-reducing) (rxn05328_c0), EC 1.3.1.9, 2.3.1.86
   (2E)-Hexadecenoyl-[acp] + NADH + H+ → NAD + hexadecanoyl-acp  (cytosol)
   Genes: CCZ02680.1

35. Oleoyl-[acyl-carrier-protein] hydrolase (rxn06033_c0), EC 2.3.1.85, 3.1.2.14
   H2O + hexadecanoyl-acp → Palmitate + ACP  (cytosol)
   Genes: CCZ03004.1

36. Palmitate:CoA ligase (AMP-forming) (rxn00947_c0), EC 6.2.1.3
   ATP + CoA + Palmitate → PPi + AMP + H+ + Palmitoyl-CoA  (cytosol)
   Genes: CCZ02321.1 or CCZ00937.1 or CCZ01821.1

Genes: CCZ01475.1, CCZ02693.1, CCZ02313.1, CCZ02680.1, CCZ01223.1, CCZ01682.1, CCZ02389.1, CCZ03004.1, CCZ02312.1, CCZ02321.1, CCZ00937.1, CCZ01821.1, CCZ00855.1, CCZ00854.1